AGORA2 Citrobacter freundii ATCC 8090: Pyrimidine catabolism
Organism: Citrobacter freundii ATCC 8090
17 reactions and 15 genes.

1. Cytosine Deaminase, EC 3.5.4.1
   cytosine + H2O + H+ → Ammonium + uracil  (cytosol)
   Genes: g.23271.CDS.3023
   Rhea 20608; KEGG R00974; MetaNetX MNXR96927

2. Dihydrouracil Dehydrogenase (NADP), EC 1.3.1.2
   5,6-dihydrouracil + NADP+ ⇌ H+ + NADPH + uracil  (cytosol)
   Genes: g.23271.CDS.3301
   Rhea 18096; KEGG R00978; MetaNetX MNXR97814

3. Pyrimidine-Nucleoside Phosphorylase (Uracil), EC 2.4.2.2, 2.4.2.3
   phosphate + Uridine ⇌ alpha-D-Ribose 1-phosphate + uracil  (cytosol)
   Genes: g.23271.CDS.4319
   Rhea 24391; KEGG R01876; MetaNetX MNXR103377

4. dCTP aminohydrolase (dUMP-forming)
   dCTP + 2 H2O → dUMP + Ammonium + Diphosphate  (cytosol)
   Genes: g.23271.CDS.3579
   MetaNetX MNXR93919

5. 5-Nucleotidase (dUMP), EC 3.1.3.5, 3.1.3.89
   dUMP + H2O → Deoxyuridine + phosphate  (cytosol)
   Genes: ((g.23271.CDS.13 or g.23271.CDS.350 or g.23271.CDS.756 or g.23271.CDS.290 or g.23271.CDS.3108)) or ((g.23271.CDS.3921))
   Rhea 29358; KEGG R02102; MetaNetX MNXR102028

6. Dihydropyrimidinase (5, 6-Dihydrouracil), EC 3.5.2.2
   5,6-dihydrouracil + H2O → N-carbamoyl-beta-alaninate + H+  (cytosol)
   Genes: g.23271.CDS.2394
   Rhea 16124; KEGG R02269; MetaNetX MNXR97432

7. Dihydropyrimidinase (Dihydrothymine), EC 3.5.2.2
   5,6-dihydrothymine + H2O → 3-Ureidoisobutyrate + H+  (cytosol)
   Genes: g.23271.CDS.2394
   MetaNetX MNXR97433

8. Dihydrothymin Dehydrogenase (NADP), EC 1.3.1.2
   5,6-dihydrothymine + NADP+ ⇌ H+ + NADPH + Thymine  (cytosol)
   Genes: g.23271.CDS.3301
   MetaNetX MNXR97815

9. Thymidine Phosphorylase, EC 2.4.2.2, 2.4.2.4
   phosphate + Thymidine ⇌ 2-Deoxy-D-ribose 1-phosphate + Thymine  (cytosol)
   Genes: g.23271.CDS.1629
   KEGG R01570; MetaNetX MNXR104887

10. DUTP Diphosphatase, EC 3.6.1.-, 3.6.1.23, 3.6.1.9
   dUTP + H2O → dUMP + H+ + Diphosphate  (cytosol)
   Genes: ((g.23271.CDS.1556)) or ((g.23271.CDS.1674))
   Rhea 10251; KEGG R02100; MetaNetX MNXR97822

11. 5-Methylcytosine aminohydrolase, EC 3.5.4.1
   5-Methylcytosine + H2O + H+ → Ammonium + Thymine  (cytosol)
   Genes: g.23271.CDS.3023
   MetaNetX MNXR83288

12. 5-Nucleotidase (UMP), EC 3.1.3.5
   H2O + UMP → phosphate + Uridine  (cytosol)
   Genes: g.23271.CDS.350 or g.23271.CDS.13 or g.23271.CDS.756 or g.23271.CDS.290 or g.23271.CDS.3108
   Rhea 29362; KEGG R00963; MetaNetX MNXR102032

13. 5-Nucleotidase (dCMP), EC 3.1.3.5, 3.1.3.89
   dCMP + H2O → Deoxycytidine + phosphate  (cytosol)
   Genes: g.23271.CDS.13 or g.23271.CDS.350 or g.23271.CDS.756 or g.23271.CDS.290 or g.23271.CDS.3108
   Rhea 29366; KEGG R01664; MetaNetX MNXR102033

14. Deoxycytidine Deaminase, EC 3.5.4.5
   Deoxycytidine + H2O + H+ → Deoxyuridine + Ammonium  (cytosol)
   Genes: ((g.23271.CDS.3579)) or ((g.23271.CDS.648))
   Rhea 13436; KEGG R02485; MetaNetX MNXR97207

15. 5-Nucleotidase (CMP), EC 3.1.3.5, 3.1.3.91
   CMP + H2O → Cytidine + phosphate  (cytosol)
   Genes: g.23271.CDS.350 or g.23271.CDS.13 or g.23271.CDS.756 or g.23271.CDS.290 or g.23271.CDS.3108
   Rhea 29370; KEGG R00511; MetaNetX MNXR102034

16. Cytidine Deaminase, EC 3.5.4.5
   Cytidine + H2O + H+ → Ammonium + Uridine  (cytosol)
   Genes: ((g.23271.CDS.3579)) or ((g.23271.CDS.648))
   Rhea 16072; KEGG R01878; MetaNetX MNXR97039

17. 5-Nucleotidase (dTMP), EC 3.1.3.35, 3.1.3.5, 3.1.3.89
   dTMP + H2O → phosphate + Thymidine  (cytosol)
   Genes: g.23271.CDS.290 or g.23271.CDS.3108 or g.23271.CDS.350 or g.23271.CDS.13 or g.23271.CDS.756
   Rhea 11083; KEGG R01569; MetaNetX MNXR102035

Genes: g.23271.CDS.3023, g.23271.CDS.3579, g.23271.CDS.648, g.23271.CDS.2394, g.23271.CDS.3301, g.23271.CDS.1556, g.23271.CDS.1674, g.23271.CDS.13, g.23271.CDS.350, g.23271.CDS.756, g.23271.CDS.290, g.23271.CDS.3108, g.23271.CDS.3921, g.23271.CDS.4319, g.23271.CDS.1629